NAD metabolism in Homo sapiens
Subsystem of recon3d_qflux_pre190612 (kemplab/FBA-pipeline), a genome-scale metabolic model of Homo sapiens. It holds 32 reactions and 35 genes.

- Water + Nicotinamide Adenine Dinucleotide => Proton + Adenosine-5'-Diphosphate-Ribose + Nicotinamide in the extracellular space. NAD Nucleosidase, Extracellular (EC 3.2.2.5), encoded by CD38.
- Water + Nicotinamide Adenine Dinucleotide Phosphate => Proton + Adenosine-5'-Diphosphate-D-Ribose 2-Phosphate + Nicotinamide in the cytosol. NADP Nucleosidase (EC 3.2.2.6), no gene assigned. See EC 3.2.2.5 for NAD nucleosidase
- Proton + Nicotinamide + 5-Phospho-Alpha-D-Ribose 1-Diphosphate => Diphosphate + Nicotinamide Ribotide in the cytosol. Nicotinamide Ribotide (NMN) Synthetase (EC 2.7.4.6), encoded by NAMPT.
- Proton + Adenosine Triphosphate + Nicotinamide Ribotide <=> Nicotinamide Adenine Dinucleotide + Diphosphate in the cytosol. Nicotinamide-Nucleotide Adenylyltransferase (EC 2.7.4.6), encoded by (NMNAT2) or (NMNAT3).
- Water + Nicotinamide Ribotide <=> Ammonium + Nicotinate D-Ribonucleotide in the cytosol. Nicotinamide-D-Ribonucleotide Amidohydrolase (EC 3.5.1.42), no gene assigned.
- Diphosphate + Nicotinate D-Ribonucleotide <=> Proton + Nicotinate + 5-Phospho-Alpha-D-Ribose 1-Diphosphate in the cytosol. Nicotinate D-Ribonucleotide:Pyrophosphate Phosphoribosyltransferase (EC 2.4.2.11), encoded by (QPRT) or (NAPRT).
- Proton + Nicotinate + Alpha-D-Ribose 1-Phosphate => Orthophosphate + Nicotinate D-Ribonucleoside in the cytosol. Nucleotide Phosphatase (EC 3.4.2.1), encoded by PNP.
- Adenosine Triphosphate + Nicotinate D-Ribonucleoside => Proton + Adenosine Diphosphate + Nicotinate D-Ribonucleotide in the cytosol. Nicotinate D-Ribonucleoside Kinase (EC 2.7.4.6), no gene assigned. no gene or enzyme name known (in kegg) but reaction has to take place. IT
- Water + Deamino-Nad+ <=> 2 Proton + Adenosine Monophosphate + Nicotinate D-Ribonucleotide in the cytosol. Deamino-NAD+ Nucleotidohydrolase (EC 3.6.1.9), encoded by (NUDT12) and ((ENPP1) or (ENPP3)).
- Proton + Adenosine Triphosphate + Nicotinate D-Ribonucleotide => Diphosphate + Deamino-Nad+ in the cytosol. Nicotinate-Nucleotide Adenylyltransferase (EC 2.7.7.18), encoded by (NMNAT2) or (NMNAT3) or (NMNAT1).
- Water + Adenosine Triphosphate + L-Glutamine + Deamino-Nad+ => Proton + Nicotinamide Adenine Dinucleotide + L-Glutamate + Adenosine Monophosphate + Diphosphate in the cytosol. NAD Synthase (Glutamine-Hydrolysing) (EC 6.3.5.1), encoded by NADSYN1.
- Ammonium + Adenosine Triphosphate + Deamino-Nad+ => Proton + Nicotinamide Adenine Dinucleotide + Adenosine Monophosphate + Diphosphate in the cytosol. Deamido-NAD+:Ammonia Ligase (AMP-Forming) (EC 6.3.5.1), encoded by NADSYN1.
- Water + Nicotinate D-Ribonucleotide => Orthophosphate + Nicotinate D-Ribonucleoside in the cytosol. Nicotinate D-Ribonucleotide Phosphohydrolase (EC 3.1.3.5), encoded by (NT5C2) or (NT5C) or (NT5E) or (NT5C3A) or (NT5C1A) or (NT5C1B).
- 2 Proton + 5-Phospho-Alpha-D-Ribose 1-Diphosphate + Quinolinic Acid => Carbon Dioxide + Diphosphate + Nicotinate D-Ribonucleotide in the cytosol. Nicotinate-Nucleotide Diphosphorylase (Carboxylating) (EC 2.4.2.19), encoded by QPRT.
- S-Adenosyl-L-Methionine + Nicotinamide => 1-Methylnicotinamide + S-Adenosyl-L-Homocysteine in the cytosol. Nicotinamide N-Methyltransferase (EC 2.1.1.1), encoded by NNMT.
- Water + Oxygen + 1-Methylnicotinamide => Hydrogen Peroxide + Proton + N1-Methyl-4-Pyridone-5-Carboxamide in the cytosol. Aldehyde:Oxygen Oxidoreductase (EC 1.2.3.1), encoded by AOX1.
- Water + Oxygen + 1-Methylnicotinamide => Hydrogen Peroxide + Proton + N1-Methyl-2-Pyridone-5-Carboxamide in the cytosol. Aldehyde:Oxygen Oxidoreductase (EC 1.2.3.1), encoded by AOX1.
- Orthophosphate + N-Ribosylnicotinamide <=> Proton + Nicotinamide + Alpha-D-Ribose 1-Phosphate in the cytosol. Purine-Nucleoside Phosphorylase (EC 3.4.2.1), encoded by PNP.
- Water + Nicotinamide Adenine Dinucleotide Phosphate => Proton + Adenosine-5'-Diphosphate-D-Ribose 2-Phosphate + Nicotinamide in the extracellular space. Transport of NADP Nucleosidase, Extracellular (EC 3.2.2.6), encoded by CD38. See EC 3.2.2.5 for NAD nucleosidase
- Proton + Adenosine Triphosphate + Nicotinamide Ribotide => Nicotinamide Adenine Dinucleotide + Diphosphate in the mitochondrion. Nicotinamide-Nucleotide Adenylyltransferase, Mitochondrial (EC 2.7.7.1), encoded by NMNAT3.
- Adenosine Triphosphate + Proton + Nicotinamide Ribotide => Diphosphate + Nicotinamide Adenine Dinucleotide in the nucleus. Nicotinamide-Nucleotide Adenylyltransferase (EC 2.7.7.1), encoded by NMNAT1.
- Proton + Adenosine Triphosphate + Nicotinate D-Ribonucleotide => Diphosphate + Deamino-Nad+ in the mitochondrion. Nicotinate-Nucleotide Adenylyltransferase, Mitochondrial (EC 2.7.7.18), encoded by NMNAT3.
- Adenosine Triphosphate + Proton + Nicotinate D-Ribonucleotide => Diphosphate + Deamino-Nad+ in the nucleus. Nicotinate-Nucleotide Adenylyltransferase (EC 2.7.7.18), encoded by NMNAT1.
- Adenosine Triphosphate + Ammonium + Deamino-Nad+ => Diphosphate + Proton + Nicotinamide Adenine Dinucleotide + Adenosine Monophosphate in the nucleus. Deamido-NAD+:Ammonia Ligase (AMP-Forming) (EC 6.3.5.1), encoded by NADSYN1.
- Adenosine Triphosphate + N-Ribosylnicotinamide => Proton + Adenosine Diphosphate + Nicotinamide Ribotide in the cytosol. Ribosylnicotinamide Kinase (EC 2.7.1.22), encoded by NMRK1.
- Nicotinamide Adenine Dinucleotide Phosphate [mitochondrion] + Proton [cytosol] + Nicotinamide Adenine Dinucleotide - Reduced [mitochondrion] => Proton [mitochondrion] + Nicotinamide Adenine Dinucleotide Phosphate - Reduced [mitochondrion] + Nicotinamide Adenine Dinucleotide [mitochondrion]. NAD (P) Transhydrogenase (EC 1.6.1.2), encoded by NNT. TDV (2-6-2003)
- Adenosine Triphosphate + Nicotinamide Adenine Dinucleotide => Proton + Adenosine Diphosphate + Nicotinamide Adenine Dinucleotide Phosphate in the cytosol. NAD Kinase (EC 2.7.1.23), encoded by NADK.
- Water + Nicotinamide Adenine Dinucleotide => Proton + Adenosine-5'-Diphosphate-Ribose + Nicotinamide in the cytosol. NAD Nucleosidase (EC 3.2.2.5), no gene assigned.
- Water + Nicotinamide Adenine Dinucleotide => 2 Proton + Adenosine Monophosphate + Nicotinamide Ribotide in the cytosol. NAD+ Diphosphatase (EC 3.6.1.22), encoded by NUDT12.
- Water + Nicotinamide Adenine Dinucleotide Phosphate => Orthophosphate + Nicotinamide Adenine Dinucleotide in the cytosol. Acid Phosphatase (EC 3.1.3.2), encoded by (ACP7) or (ACP6) or (ACP1) or (ACP5) or (ACP3) or (PXYLP1) or (ACP4).
- N(Omega)-(Adenosine-5'-Diphosphate-D-Ribosyl)-L-Arginine => Proton + Adenosine-5'-Diphosphate-Ribose + Protein-L-Arginine in the cytosol. NAD+:Protein-L-Arginine ADP-D-Ribosyltransferase (EC 2.4.2.31), encoded by (ART5) or (ART1) or (ART3) or (ART4) or (SIRT6).
- Nicotinamide Adenine Dinucleotide + Protein-L-Arginine => Proton + Nicotinamide + Protein-Omega-N-(Adenosine-5'-Diphosphate-D-Ribosyl)-L-Arginine in the cytosol. NAD+:Protein-L-Arginine ADP-D-Ribosyltransferase (EC 2.4.2.31), encoded by (ART5) or (ART1) or (ART3) or (ART4) or (SIRT6).